Cardiolipin Biosynthesis CL(18:2(9Z,12Z)/14:0/20:2(11Z,14Z)/20:5(5Z,8Z,11Z,14Z,17Z)) (SMP0294346, PW299974)

Organism: Mus musculus
Category: Metabolite Pathway / Metabolic
Propagated by homology from PW218427

Summary
Cardiolipin (CL) is an important component of the inner mitochondrial membrane where it constitutes about 20% of the total lipid composition. It is essential for the optimal function of numerous enzymes that are involved in mitochondrial energy metabolism (Wikipedia). Cardiolipin biosynthesis occurs mainly in the mitochondria, but there also exists an alternative synthesis route for CDP-diacylglycerol that takes place in the endoplasmic reticulum. This second route may supplement this pathway. All membrane-localized enzymes are coloured dark green in the image. First, dihydroxyacetone phosphate (or glycerone phosphate) from glycolysis is used by the cytosolic enzyme glycerol-3-phosphate dehydrogenase [NAD(+)] to synthesize sn-glycerol 3-phosphate. Second, the mitochondrial outer membrane enzyme glycerol-3-phosphate acyltransferase esterifies an acyl-group to the sn-1 position of sn-glycerol 3-phosphate to form 1-acyl-sn-glycerol 3-phosphate (lysophosphatidic acid or LPA). Third, the enzyme 1-acyl-sn-glycerol-3-phosphate acyltransferase converts LPA into phosphatidic acid (PA or 1,2-diacyl-sn-glycerol 3-phosphate) by esterifying an acyl-group to the sn-2 position of the glycerol backbone. PA is then transferred to the inner mitochondrial membrane to continue cardiolipin synthesis. Fourth, magnesium-dependent phosphatidate cytidylyltransferase catalyzes the conversion of PA into CDP-diacylglycerol. Fifth, CDP-diacylglycerol--glycerol-3-phosphate 3-phosphatidyltransferase synthesizes phosphatidylglycerophosphate (PGP). Sixth, phosphatidylglycerophosphatase and protein-tyrosine phosphatase dephosphorylates PGP to form phosphatidylglycerol (PG). Last, cardiolipin synthase catalyzes the synthesis of cardiolipin by transferring a phosphatidyl group from a second CDP-diacylglycerol to PG. It requires a divalent metal cation cofactor.

Reactions among these elements
1. Dihydroxyacetone phosphate + NADH => Glycerol 3-phosphate + NAD; catalyst: Glycerol-3-phosphate dehydrogenase [NAD(+)], cytoplasmic (Gpd1)
2. Linoleoyl-CoA + Glycerol 3-phosphate => Coenzyme A + LysoPA(18:2(9Z,12Z)/0:0); catalyst: Glycerol-3-phosphate acyltransferase (Gpam), glycerol-3-phosphate acyltransferase

Proteins
Glycerol-3-phosphate dehydrogenase [NAD(+)], cytoplasmic (Gpd1, P13707); Glycerol-3-phosphate dehydrogenase [NAD(+)], cytoplasmic (Gpd1, Q5DTS5); 1-Acyl-sn-glycerol-3-phosphate acyltransferase epsilon (Agpat5, Q9D1E8); 1-acyl-sn-glycerol-3-phosphate acyltransferase epsilon (Agpat5, Q8CGN6); Phosphatidate cytidylyltransferase 2 (Cds2, Q99L43); Phosphatidate cytidylyltransferase 2 (Cds2, Q6NSU1); CDP-diacylglycerol--glycerol-3-phosphate 3-phosphatidyltransferase, mitochondrial (Pgs1, Q8BHF7); CDP-diacylglycerol--glycerol-3-phosphate 3-phosphatidyltransferase, mitochondrial (Pgs1, Q8R4R7); Phosphatidylglycerophosphatase and protein-tyrosine phosphatase 1 (Ptpmt1, Q66GT5); Phosphatidylglycerophosphatase and protein-tyrosine phosphatase 1 (Ptpmt1, Q9D622); Glycerol-3-phosphate acyltransferase; Cardiolipin synthase

Genes in the diagram
Gpam, Crls1

Metabolites
Coenzyme A; Cytidine monophosphate; Cytidine triphosphate; Dihydroxyacetone phosphate; Glycerol 3-phosphate; Hydrogen Ion; Linoleoyl-CoA; LysoPA(18:2(9Z,12Z)/0:0); NAD; NADH; PA(18:2(9Z,12Z)/14:0); PG(16:0/16:0); Phosphate; Pyrophosphate; Tetradecanoyl-CoA ; Water

References
PMID 3027100, PMID 3755721, PMID 3015943, PMID 1721057, PMID 16682971, PMID 16141072